Valine, leucine and isoleucine biosynthesis in Shigella sonnei (strain Ss046)
Subsystem of Path2Models BMID000000140468, a genome-scale metabolic model of Shigella sonnei (strain Ss046). It holds 24 reactions and 32 genes.
The model assigns no subsystems; reactions are grouped by the KEGG pathway of their KEGG reaction, so a group may be only a fragment of its pathway. Arrows are two-way because the pipeline did not curate directions.

- H2O + citraconate(2-) <=> D-erythro-3-methylmalate(2-) in the intracellular. R03898 (EC 4.2.1.35), encoded by SSON_0078 or SSON_0079.
- NADH(2-) + CO(2) + 2-oxobutanoate <=> D-erythro-3-methylmalate(2-) + NAD(+) in the intracellular. (2R,3S)-3-methylmalate:NAD+ oxidoreductase (EC 1.1.1.85, 1.1.1.n5), encoded by SSON_0080.
- H(+) + NADH(2-) + (2S)-2-isopropyl-3-oxosuccinate(2-) <=> NAD(+) + (2R,3S)-3-isopropylmalate(2-) in the intracellular. 3-Isopropylmalate:NAD+ oxidoreductase (EC 1.1.1.85), encoded by SSON_0080 or MetaCyc_GJJF_80_MONOMER.
- (2R,3S)-3-isopropylmalate(2-) <=> 2-isopropylmaleate(2-) + H2O in the intracellular. 3-Isopropylmalate hydro-lyase (EC 4.2.1.33), encoded by SSON_0078 or SSON_0079 or MetaCyc_GJJF_78_MONOMER or MetaCyc_GJJF_79_MONOMER.
- (2S)-2-isopropylmalate(2-) <=> 2-isopropylmaleate(2-) + H2O in the intracellular. 2-Isopropylmalate hydro-lyase (EC 4.2.1.33), encoded by SSON_0078 or SSON_0079 or MetaCyc_GJJF_78_MONOMER or MetaCyc_GJJF_79_MONOMER.
- H(+) + NADH(2-) + NH4(+) + 4-methyl-2-oxopentanoate <=> L-leucine zwitterion + H2O + NAD(+) in the intracellular. L-leucine:NAD+ oxidoreductase (deaminating) (EC 1.4.1.9), encoded by SSON_3941.
- 4-methyl-2-oxopentanoate + L-glutamate <=> L-leucine zwitterion + 2-oxoglutarate in the intracellular. L-Leucine:2-oxoglutarate aminotransferase (EC 2.6.1.42, 2.6.1.6, 2.6.1.67), encoded by SSON_3941 or MetaCyc_GJJF_3936_MONOMER.
- 3-methyl-2-oxobutanoate + L-glutamate <=> L-valine zwitterion + 2-oxoglutarate in the intracellular. L-Valine:2-oxoglutarate aminotransferase (EC 2.6.1.42, 2.6.1.6), encoded by SSON_3941 or SSON_2347 or MetaCyc_GJJF_3936_MONOMER.
- 2-oxoglutarate + L-isoleucine zwitterion <=> (S)-3-methyl-2-oxovalerate + L-glutamate in the intracellular. L-Isoleucine:2-oxoglutarate aminotransferase (EC 2.6.1.42, 2.6.1.67), encoded by SSON_3941 or MetaCyc_GJJF_3936_MONOMER.
- H2O + (S)-3-methyl-2-oxovalerate <=> (2R,3R)-2,3-dihydroxy-3-methylpentanoate in the intracellular. (R)-2,3-Dihydroxy-3-methylpentanoate hydro-lyase (EC 4.2.1.9), encoded by SSON_3942 or MetaCyc_GJJF_3937_MONOMER.
- H(+) + (R)-3-hydroxy-3-methyl-2-oxopentanoate + NADPH <=> (2R,3R)-2,3-dihydroxy-3-methylpentanoate + NADP(+) in the intracellular. (R)-2,3-Dihydroxy-3-methylpentanoate:NADP+ oxidoreductase (isomerizing) (EC 1.1.1.86), encoded by SSON_3945.
- H(+) + 3-hydroxy-3-methyl-2-oxobutanoate + NADPH <=> NADP(+) + 2,3-dihydroxy-3-methylbutanoate in the intracellular. (R)-2,3-Dihydroxy-3-methylbutanoate:NADP+ oxidoreductase (isomerizing) (EC 1.1.1.86), encoded by SSON_3945.
- 2,3-dihydroxy-3-methylbutanoate <=> H2O + 3-methyl-2-oxobutanoate in the intracellular. 2,3-Dihydroxy-3-methylbutanoate hydro-lyase (EC 4.2.1.9), encoded by SSON_3942 or MetaCyc_GJJF_3937_MONOMER.
- H2O + acetyl-CoA(4-) + 3-methyl-2-oxobutanoate <=> H(+) + CoA + (2S)-2-isopropylmalate(2-) in the intracellular. acetyl-CoA:3-methyl-2-oxobutanoate C-acetyltransferase (thioester-hydrolysing, carboxymethyl-forming) (EC 2.3.3.13, 4.1.3.12), encoded by SSON_0081 or MetaCyc_GJJF_81_MONOMER.
- 3-methyl-2-oxobutanoate + L-alanine zwitterion <=> L-valine zwitterion + pyruvate in the intracellular. L-Valine:pyruvate aminotransferase (EC 2.6.1.66), encoded by SSON_2347 or SSON_3941.
- H(+) + 2-oxobutanoate + pyruvate <=> (S)-2-hydroxy-2-ethyl-3-oxobutanoate + CO(2) in the intracellular. pyruvate:2-oxobutanoate acetaldehydetransferase (decarboxylating) (EC 2.2.1.6, 4.1.3.18), encoded by SSON_0084 or SSON_0085 or SSON_3624 or SSON_3625 or SSON_3939 or SSON_3940 or MetaCyc_GJJF_84_MONOMER or MetaCyc_GJJF_85_MONOMER or MetaCyc_GJJF_3619_MONOMER or MetaCyc_GJJF_3620_MONOMER or MetaCyc_GJJF_3934_MONOMER or MetaCyc_GJJF_3935_MONOMER.
- (S)-2-hydroxy-2-ethyl-3-oxobutanoate <=> (R)-3-hydroxy-3-methyl-2-oxopentanoate in the intracellular. (S)-2-Aceto-2-hydroxybutanoate:NADP+ oxidoreductase (isomerizing) (EC 1.1.1.86, 5.4.99.3), encoded by SSON_3945.
- H(+) + 2 pyruvate <=> CO(2) + 2-acetyllactate in the intracellular. pyruvate:pyruvate acetaldehydetransferase (decarboxylating) (EC 2.2.1.6, 4.1.3.18), encoded by SSON_0084 or SSON_0085 or SSON_3624 or SSON_3625 or SSON_3939 or SSON_3940 or MetaCyc_GJJF_84_MONOMER or MetaCyc_GJJF_85_MONOMER or MetaCyc_GJJF_3619_MONOMER or MetaCyc_GJJF_3620_MONOMER or MetaCyc_GJJF_3934_MONOMER or MetaCyc_GJJF_3935_MONOMER.
- 3-hydroxy-3-methyl-2-oxobutanoate <=> 2-acetyllactate in the intracellular. 2-Acetolactate methylmutase (EC 1.1.1.86, 5.4.99.3), encoded by SSON_3945.
- H(+) + (2S)-2-isopropyl-3-oxosuccinate(2-) <=> CO(2) + 4-methyl-2-oxopentanoate in the intracellular. R01652 (EC 1.1.1.85), encoded by SSON_0080.
- H(+) + NADH(2-) + NH4(+) + 3-methyl-2-oxobutanoate <=> L-valine zwitterion + H2O + NAD(+) in the intracellular. L-Valine:NAD+ oxidoreductase(deaminating) (EC 1.4.1.23, 1.4.1.9), encoded by SSON_2347 or SSON_3941.
- H2O + L-isoleucine zwitterion + NAD(+) <=> H(+) + NADH(2-) + NH4(+) + (S)-3-methyl-2-oxovalerate in the intracellular. L-Isoleucine:NAD+ oxidoreductase(deaminating) (EC 1.4.1.9), encoded by SSON_3941.
- NH4(+) + 2-oxobutanoate <=> L-threonine zwitterion in the intracellular. L-threonine ammonia-lyase (2-oxobutanoate-forming) (EC 4.3.1.19), encoded by SSON_3274 or SSON_3943 or MetaCyc_GJJF_2949_MONOMER or MetaCyc_GJJF_3264_MONOMER or MetaCyc_GJJF_3269_MONOMER or MetaCyc_GJJF_3938_MONOMER.
- H2O + citraconate(2-) <=> D-citramalate(2-) in the intracellular. (R)-2-Methylmalate hydro-lyase (EC 4.2.1.35), encoded by SSON_0078 or SSON_0079.

Genes: SSON_3274, SSON_3943, MetaCyc_GJJF_2949_MONOMER, MetaCyc_GJJF_3264_MONOMER, MetaCyc_GJJF_3269_MONOMER, MetaCyc_GJJF_3938_MONOMER, SSON_3941, SSON_2347, MetaCyc_GJJF_3936_MONOMER, SSON_0078, SSON_0079, SSON_0080, SSON_3945, MetaCyc_GJJF_78_MONOMER, MetaCyc_GJJF_79_MONOMER, MetaCyc_GJJF_80_MONOMER, SSON_0081, MetaCyc_GJJF_81_MONOMER, SSON_3942, MetaCyc_GJJF_3937_MONOMER, SSON_0084, SSON_0085, SSON_3624, SSON_3625, SSON_3939, SSON_3940, MetaCyc_GJJF_84_MONOMER, MetaCyc_GJJF_85_MONOMER, MetaCyc_GJJF_3619_MONOMER, MetaCyc_GJJF_3620_MONOMER, MetaCyc_GJJF_3934_MONOMER, MetaCyc_GJJF_3935_MONOMER